Cysteine and methionine metabolism in Eggerthella lenta
Subsystem of 84112.0 (lanl/friendlyNets), a genome-scale metabolic model of Eggerthella lenta. It holds 14 reactions and 10 genes.
The model file names no subsystems; reactions are grouped by the subsystem or pathway that their identifiers have in BiGG, VMH, KEGG or MetaCyc, so a group may be only a fragment of its pathway.

- Acetyl-CoA + L-Serine => CoA + O-Acetyl-L-serine in the cytosol. acetyl-CoA:L-serine O-acetyltransferase (EC 2.3.1.30), encoded by BDF40746.1.
- H2S + O-Acetyl-L-serine => Acetate + L-Cysteine in the cytosol. O3-acetyl-L-serine:hydrogen-sulfide 2-amino-2-carboxyethyltransferase (EC 2.5.1.47, 2.5.1.65), encoded by BDF42043.1.
- 2-Oxoglutarate + L-Cysteine <=> Mercaptopyruvate + L-Glutamate in the cytosol. L-Cysteine:2-oxoglutarate aminotransferase (EC 2.6.1.1, 2.6.1.3), encoded by BDF40160.1.
- Sulfite + Mercaptopyruvate => Pyruvate + H2S2O3 in the cytosol. 3-Mercaptopyruvate:cyanide sulfurtransferase (EC 2.8.1.2), no gene assigned.
- O-Acetyl-L-homoserine + H2S2O3 + trdrd => Acetate + H+ + Sulfite + Homocysteine + trdox in the cytosol. O-acetyl-L-homoserine acetate-lyase (L-homocysteine forming), encoded by BDF40269.1.
- H2O + S-Adenosyl-homocysteine <=> Homocysteine + Adenosine in the cytosol. S-Adenosyl-L-homocysteine hydrolase (EC 3.3.1.1), encoded by BDF41007.1 or BDF41731.1.
- H2O + L-Methionine + trdox <=> L-Methionine S-oxide + trdrd in the cytosol. L-methionine:oxidized-thioredoxin S-oxidoreductase (EC 1.8.4.13, 1.8.4.14), encoded by BDF41088.1.
- L-Cysteine + O-Succinyl-L-homoserine <=> (2R)-2-azaniumyl-4-{[(2R)-2-azaniumyl-2-carboxylatoethyl]sulfanyl}butanoate + Succinate + H+ in the cytosol. O-Succinyl-L-homoserine succinate-lyase (adding cysteine) (EC 2.5.1.48, 4.2.99.9), encoded by BDF40269.1.
- 2-Oxoglutarate + L-Cysteine => D-Glutamate + Mercaptopyruvate in the cytosol. L-cysteine:2-oxoglutarate aminotransferase (EC 2.6.1.1), no gene assigned.
- methylthioribose-1-phosphate <=> methylthioribulose-1-phosphate in the cytosol. 5-Methylthio-5-deoxy-D-ribose-1-phosphate ketol-isomerase (EC 5.3.1.23), encoded by BDF41526.1.
- H2O + ATP + L-Methionine => S-Adenosyl-L-methionine + Phosphate + PPi + H+ in the cytosol. ATP:L-methionine S-adenosyltransferase (EC 2.5.1.6), encoded by BDF41632.1.
- H2S + O-Acetyl-L-homoserine => Acetate + Homocysteine in the cytosol. O-acetyl-L-homoserine:hydrogen sulfide S-(3-amino-3-carboxypropyl)transferase (EC 2.5.1.49, 4.2.99.10), encoded by BDF40269.1.
- Succinyl-CoA + L-Homoserine => CoA + O-Succinyl-L-homoserine in the cytosol. Succinyl-CoA:L-homoserine O-succinyltransferase (EC 2.3.1.46), encoded by BDF40268.1.
- O-Succinyl-L-homoserine + H2S => Succinate + Homocysteine in the cytosol. O4-succinyl-L-homoserine:hydrogen sulfide S-(3-amino-3-carboxypropyl)transferase (EC 2.5.1.-, 2.5.1.48), encoded by BDF40269.1.

Genes: BDF40746.1, BDF42043.1, BDF41526.1, BDF40269.1, BDF41632.1, BDF40160.1, BDF41088.1, BDF41007.1, BDF41731.1, BDF40268.1